Biosynthesis of secondary metabolites - Tuber melanosporum (part 1 of 3)
KEGG pathway tml01110
Organism: Tuber melanosporum (Eukaryotes > Fungi > Ascomycetes > Pezizomycetes)
Derived from the reference map by orthology, which does not show that the pathway is active here.
Class: Pathway map

Ergocalciferol biosynthesis, FPP => ergosterol/ergocalciferol (module M00102, complete in this genome):
1) trans,trans-Farnesyl diphosphate <=> Presqualene diphosphate. 2 trans,trans-Farnesyl diphosphate <=> Diphosphate + Presqualene diphosphate (R00702, EC 2.5.1.21). Catalysed by farnesyl-diphosphate farnesyltransferase: GSTUM_00004443001.
2) Presqualene diphosphate <=> Squalene. Presqualene diphosphate + NADPH + H+ <=> Diphosphate + Squalene + NADP+ (R02872, EC 2.5.1.21). Catalysed by farnesyl-diphosphate farnesyltransferase: GSTUM_00004443001.
3) Squalene <=> (S)-2,3-Epoxysqualene. Squalene + Oxygen + [Reduced NADPH---hemoprotein reductase] <=> (S)-2,3-Epoxysqualene + [Oxidized NADPH---hemoprotein reductase] + H2O (R02874, EC 1.14.14.17). Catalysed by squalene monooxygenase: GSTUM_00004857001.
4) (S)-2,3-Epoxysqualene <=> Lanosterol (R03199, EC 5.4.99.7). Catalysed by lanosterol synthase: GSTUM_00011699001.
5) Lanosterol <=> 4,4-Dimethyl-5alpha-cholesta-8,14,24-trien-3beta-ol. Lanosterol + 3 [Reduced NADPH---hemoprotein reductase] + 3 Oxygen <=> 4,4-Dimethyl-5alpha-cholesta-8,14,24-trien-3beta-ol + Formate + 3 [Oxidized NADPH---hemoprotein reductase] + 4 H2O (R05640, EC 1.14.14.154). Catalysed by sterol 14alpha-demethylase: GSTUM_00011943001.
6) 4,4-Dimethyl-5alpha-cholesta-8,14,24-trien-3beta-ol <=> 14-Demethyllanosterol. 14-Demethyllanosterol + NADP+ <=> 4,4-Dimethyl-5alpha-cholesta-8,14,24-trien-3beta-ol + NADPH + H+ (R05639, EC 1.3.1.70). Catalysed by Delta14-sterol reductase: GSTUM_00005658001.
7) 14-Demethyllanosterol <=> 4alpha-Methylzymosterol-4-carboxylate. 14-Demethyllanosterol + 6 Ferrocytochrome b5 + 3 Oxygen + 6 H+ <=> 4alpha-Methylzymosterol-4-carboxylate + 6 Ferricytochrome b5 + 4 H2O (R07509, EC 1.14.18.9). Catalysed by methylsterol monooxygenase: GSTUM_00002933001.
8) 4alpha-Methylzymosterol-4-carboxylate <=> 3-Keto-4-methylzymosterol. 4alpha-Methylzymosterol-4-carboxylate + NADP+ <=> 3-Keto-4-methylzymosterol + NADPH + H+ + CO2 (R07494, EC 1.1.1.170). Catalysed by sterol-4alpha-carboxylate 3-dehydrogenase (decarboxylating): GSTUM_00005894001.
9) 3-Keto-4-methylzymosterol <=> 4alpha-Methylzymosterol. 3-Keto-4-methylzymosterol + NADPH + H+ <=> 4alpha-Methylzymosterol + NADP+ (R07495, EC 1.1.1.270). Catalysed by 3-keto steroid reductase: GSTUM_00003619001.
10) 4alpha-Methylzymosterol <=> 4alpha-Carboxy-5alpha-cholesta-8,24-dien-3beta-ol. 4alpha-Methylzymosterol + 6 Ferrocytochrome b5 + 3 Oxygen + 6 H+ <=> 4alpha-Carboxy-5alpha-cholesta-8,24-dien-3beta-ol + 6 Ferricytochrome b5 + 4 H2O (R12403, EC 1.14.18.9). Catalysed by methylsterol monooxygenase: GSTUM_00002933001.
11) 4alpha-Carboxy-5alpha-cholesta-8,24-dien-3beta-ol <=> Zymosterone. 4alpha-Carboxy-5alpha-cholesta-8,24-dien-3beta-ol + NADP+ <=> Zymosterone + NADPH + H+ + CO2 (R12404, EC 1.1.1.170). Catalysed by sterol-4alpha-carboxylate 3-dehydrogenase (decarboxylating): GSTUM_00005894001.
12) Zymosterone <=> Zymosterol. Zymosterone + NADPH + H+ <=> Zymosterol + NADP+ (R12405, EC 1.1.1.270). Catalysed by 3-keto steroid reductase: GSTUM_00003619001.
13) Zymosterol <=> Fecosterol. S-Adenosyl-L-methionine + Zymosterol <=> S-Adenosyl-L-homocysteine + Fecosterol (R04427, EC 2.1.1.41). Catalysed by sterol 24-C-methyltransferase: GSTUM_00004489001.
14) Fecosterol <=> Episterol (R07497). Catalysed by C-8 sterol isomerase: GSTUM_00002798001.
15) Episterol <=> 5-Dehydroepisterol. Episterol + 2 Ferrocytochrome b5 + Oxygen + 2 H+ <=> 5-Dehydroepisterol + 2 Ferricytochrome b5 + 2 H2O (R07491, EC 1.14.19.20). Catalysed by Delta7-sterol 5-desaturase: GSTUM_00007875001.
16) 5-Dehydroepisterol <=> Ergosta-5,7,22,24(28)-tetraen-3beta-ol. 5-Dehydroepisterol + NADPH + H+ + Oxygen <=> Ergosta-5,7,22,24(28)-tetraen-3beta-ol + NADP+ + 2 H2O (R07506, EC 1.14.19.41). Catalysed by sterol 22-desaturase: GSTUM_00005882001.
17) Ergosta-5,7,22,24(28)-tetraen-3beta-ol <=> Ergosterol. Ergosterol + NADP+ <=> Ergosta-5,7,22,24(28)-tetraen-3beta-ol + NADPH + H+ (R05641, EC 1.3.1.71). Catalysed by Delta24(24(1))-sterol reductase: GSTUM_00002482001.
18) Ergosterol => Vitamin D2. Ergosterol + hn <=> Vitamin D2 (R03677). Non-enzymatic.

Valine/isoleucine biosynthesis, pyruvate => valine / 2-oxobutanoate => isoleucine (module M00019, complete in this genome):
1) Pyruvate <=> (S)-2-Acetolactate. (S)-2-Acetolactate + CO2 <=> 2 Pyruvate (R00226, EC 2.2.1.6). Catalysed by acetolactate synthase I/II/III large subunit: GSTUM_00009396001; acetolactate synthase I/III small subunit: GSTUM_00003893001.
2) (S)-2-Acetolactate <=> 3-Hydroxy-3-methyl-2-oxobutanoic acid (R05071, EC 1.1.1.86). Catalysed by ketol-acid reductoisomerase: GSTUM_00011835001.
3) 3-Hydroxy-3-methyl-2-oxobutanoic acid <=> (R)-2,3-Dihydroxy-3-methylbutanoate. (R)-2,3-Dihydroxy-3-methylbutanoate + NADP+ <=> 3-Hydroxy-3-methyl-2-oxobutanoic acid + NADPH + H+ (R04440, EC 1.1.1.86). Catalysed by ketol-acid reductoisomerase: GSTUM_00011835001.
  Alternative to steps 2-3: (S)-2-Acetolactate => (R)-2,3-Dihydroxy-3-methylbutanoate. (R)-2,3-Dihydroxy-3-methylbutanoate + NADP+ <=> (S)-2-Acetolactate + NADPH + H+ (R04439, EC 1.1.1.86). Catalysed by ketol-acid reductoisomerase: GSTUM_00011835001.
4) (R)-2,3-Dihydroxy-3-methylbutanoate <=> 3-Methyl-2-oxobutanoic acid. (R)-2,3-Dihydroxy-3-methylbutanoate <=> 3-Methyl-2-oxobutanoic acid + H2O (R04441, EC 4.2.1.9). Catalysed by dihydroxy-acid dehydratase: GSTUM_00007244001, GSTUM_00010247001.
5) 3-Methyl-2-oxobutanoic acid <=> L-Valine. L-Valine + 2-Oxoglutarate <=> 3-Methyl-2-oxobutanoic acid + L-Glutamate (R01214, EC 2.6.1.42). Catalysed by branched-chain amino acid aminotransferase: GSTUM_00000969001, GSTUM_00003754001, GSTUM_00011000001.
6) New starting compound: 2-Oxobutanoate <=> (S)-2-Aceto-2-hydroxybutanoate. Pyruvate + 2-Oxobutanoate <=> (S)-2-Aceto-2-hydroxybutanoate + CO2 (R08648, EC 2.2.1.6). Catalysed by acetolactate synthase I/II/III large subunit: GSTUM_00009396001; acetolactate synthase I/III small subunit: GSTUM_00003893001.
7) (S)-2-Aceto-2-hydroxybutanoate <=> (R)-3-Hydroxy-3-methyl-2-oxopentanoate (R05069, EC 1.1.1.86). Catalysed by ketol-acid reductoisomerase: GSTUM_00011835001.
8) (R)-3-Hydroxy-3-methyl-2-oxopentanoate <=> (R)-2,3-Dihydroxy-3-methylpentanoate. (R)-2,3-Dihydroxy-3-methylpentanoate + NADP+ <=> (R)-3-Hydroxy-3-methyl-2-oxopentanoate + NADPH + H+ (R05068, EC 1.1.1.86). Catalysed by ketol-acid reductoisomerase: GSTUM_00011835001.
9) (R)-2,3-Dihydroxy-3-methylpentanoate <=> (S)-3-Methyl-2-oxopentanoic acid. (R)-2,3-Dihydroxy-3-methylpentanoate <=> (S)-3-Methyl-2-oxopentanoic acid + H2O (R05070, EC 4.2.1.9). Catalysed by dihydroxy-acid dehydratase: GSTUM_00007244001, GSTUM_00010247001.
10) (S)-3-Methyl-2-oxopentanoic acid <=> L-Isoleucine. L-Isoleucine + 2-Oxoglutarate <=> (S)-3-Methyl-2-oxopentanoic acid + L-Glutamate (R02199, EC 2.6.1.42). Catalysed by branched-chain amino acid aminotransferase: GSTUM_00000969001, GSTUM_00003754001, GSTUM_00011000001.

Histidine biosynthesis, PRPP => histidine (module M00026, complete in this genome):
1) 5-Phospho-alpha-D-ribose 1-diphosphate <=> 1-(5-Phospho-D-ribosyl)-ATP. 1-(5-Phospho-D-ribosyl)-ATP + Diphosphate <=> ATP + 5-Phospho-alpha-D-ribose 1-diphosphate (R01071, EC 2.4.2.17). Catalysed by ATP phosphoribosyltransferase: GSTUM_00009708001.
2) 1-(5-Phospho-D-ribosyl)-ATP <=> Phosphoribosyl-AMP. 1-(5-Phospho-D-ribosyl)-ATP + H2O <=> Phosphoribosyl-AMP + Diphosphate (R04035, EC 3.6.1.31). Catalysed by phosphoribosyl-AMP cyclohydrolase / phosphoribosyl-ATP pyrophosphohydrolase: GSTUM_00010428001; phosphoribosyl-ATP pyrophosphohydrolase / phosphoribosyl-AMP cyclohydrolase / histidinol dehydrogenase: GSTUM_00010427001.
3) Phosphoribosyl-AMP <=> 5-(5-Phospho-D-ribosylaminoformimino)-1-(5-phosphoribosyl)-imidazole-4-carboxamide. Phosphoribosyl-AMP + H2O <=> 5-(5-Phospho-D-ribosylaminoformimino)-1-(5-phosphoribosyl)-imidazole-4-carboxamide (R04037, EC 3.5.4.19). Catalysed by phosphoribosyl-AMP cyclohydrolase / phosphoribosyl-ATP pyrophosphohydrolase: GSTUM_00010428001; phosphoribosyl-ATP pyrophosphohydrolase / phosphoribosyl-AMP cyclohydrolase / histidinol dehydrogenase: GSTUM_00010427001.
4) 5-(5-Phospho-D-ribosylaminoformimino)-1-(5-phosphoribosyl)-imidazole-4-carboxamide <=> N-(5'-Phospho-D-1'-ribulosylformimino)-5-amino-1-(5''-phospho-D-ribosyl)-4-imidazolecarboxamide (R04640, EC 5.3.1.16). Catalysed by phosphoribosylformimino-5-aminoimidazole carboxamide ribotide isomerase: GSTUM_00006458001.
5) N-(5'-Phospho-D-1'-ribulosylformimino)-5-amino-1-(5''-phospho-D-ribosyl)-4-imidazolecarboxamide <=> D-erythro-1-(Imidazol-4-yl)glycerol 3-phosphate. N-(5'-Phospho-D-1'-ribulosylformimino)-5-amino-1-(5''-phospho-D-ribosyl)-4-imidazolecarboxamide + L-Glutamine <=> D-erythro-1-(Imidazol-4-yl)glycerol 3-phosphate + 1-(5'-Phosphoribosyl)-5-amino-4-imidazolecarboxamide + L-Glutamate (R04558, EC 4.3.2.10). Catalysed by imidazole glycerol-phosphate synthase: GSTUM_00005498001.
6) D-erythro-1-(Imidazol-4-yl)glycerol 3-phosphate <=> 3-(Imidazol-4-yl)-2-oxopropyl phosphate. D-erythro-1-(Imidazol-4-yl)glycerol 3-phosphate <=> 3-(Imidazol-4-yl)-2-oxopropyl phosphate + H2O (R03457, EC 4.2.1.19). Catalysed by imidazoleglycerol-phosphate dehydratase: GSTUM_00006151001.
7) 3-(Imidazol-4-yl)-2-oxopropyl phosphate <=> L-Histidinol phosphate. L-Histidinol phosphate + 2-Oxoglutarate <=> 3-(Imidazol-4-yl)-2-oxopropyl phosphate + L-Glutamate (R03243, EC 2.6.1.9). Catalysed by histidinol-phosphate aminotransferase: GSTUM_00008285001.
8) L-Histidinol phosphate <=> L-Histidinol. L-Histidinol phosphate + H2O <=> L-Histidinol + Orthophosphate (R03013, EC 3.1.3.15). Catalysed by histidinol-phosphatase (PHP family): GSTUM_00009081001.
9) L-Histidinol <=> L-Histidinal. L-Histidinol + NAD+ <=> L-Histidinal + NADH + H+ (R03012, EC 1.1.1.23). Catalysed by phosphoribosyl-ATP pyrophosphohydrolase / phosphoribosyl-AMP cyclohydrolase / histidinol dehydrogenase: GSTUM_00010427001.
10) L-Histidinal <=> L-Histidine. L-Histidinal + H2O + NAD+ <=> L-Histidine + NADH + H+ (R01163, EC 1.1.1.23). Catalysed by phosphoribosyl-ATP pyrophosphohydrolase / phosphoribosyl-AMP cyclohydrolase / histidinol dehydrogenase: GSTUM_00010427001.

Heme biosynthesis, animals and fungi, glycine => heme (module M00868, complete in this genome):
1) Glycine <=> 5-Aminolevulinate. Succinyl-CoA + Glycine <=> 5-Aminolevulinate + CoA + CO2 (R00830, EC 2.3.1.37). Catalysed by 5-aminolevulinate synthase: GSTUM_00007887001.
2) 5-Aminolevulinate <=> Porphobilinogen. 2 5-Aminolevulinate <=> Porphobilinogen + 2 H2O (R00036, EC 4.2.1.24). Catalysed by porphobilinogen synthase: GSTUM_00011791001.
3) Porphobilinogen <=> Hydroxymethylbilane. 4 Porphobilinogen + H2O <=> Hydroxymethylbilane + 4 Ammonia (R00084, EC 2.5.1.61). Catalysed by hydroxymethylbilane synthase: GSTUM_00010160001.
4) Hydroxymethylbilane <=> Uroporphyrinogen III. Hydroxymethylbilane <=> Uroporphyrinogen III + H2O (R03165, EC 4.2.1.75). Catalysed by uroporphyrinogen-III synthase: GSTUM_00005890001.
5) Uroporphyrinogen III <=> Coproporphyrinogen III. Uroporphyrinogen III <=> Coproporphyrinogen III + 4 CO2 (R03197, EC 4.1.1.37). Catalysed by uroporphyrinogen decarboxylase: GSTUM_00003545001.
6) Coproporphyrinogen III <=> Protoporphyrinogen IX. Coproporphyrinogen III + Oxygen <=> Protoporphyrinogen IX + 2 CO2 + 2 H2O (R03220, EC 1.3.3.3). Catalysed by coproporphyrinogen III oxidase: GSTUM_00002233001.
7) Protoporphyrinogen IX <=> Protoporphyrin. Protoporphyrinogen IX + 3 Oxygen <=> Protoporphyrin + 3 Hydrogen peroxide (R03222, EC 1.3.3.4). Catalysed by protoporphyrinogen/coproporphyrinogen III oxidase: GSTUM_00006904001.
8) Protoporphyrin <=> Heme. Protoporphyrin + Fe2+ <=> Heme + 2 H+ (R00310, EC 4.98.1.1). Catalysed by protoporphyrin/coproporphyrin ferrochelatase: GSTUM_00004862001.

Shikimate pathway, phosphoenolpyruvate + erythrose-4P => chorismate (module M00022, complete in this genome):
1) Phosphoenolpyruvate + D-Erythrose 4-phosphate <=> 2-Dehydro-3-deoxy-D-arabino-heptonate 7-phosphate. Phosphoenolpyruvate + D-Erythrose 4-phosphate + H2O <=> 2-Dehydro-3-deoxy-D-arabino-heptonate 7-phosphate + Orthophosphate (R01826, EC 2.5.1.54). Catalysed by 3-deoxy-7-phosphoheptulonate synthase: GSTUM_00001826001, GSTUM_00002791001, GSTUM_00004117001.
2) 2-Dehydro-3-deoxy-D-arabino-heptonate 7-phosphate <=> 3-Dehydroquinate. 2-Dehydro-3-deoxy-D-arabino-heptonate 7-phosphate <=> 3-Dehydroquinate + Orthophosphate (R03083, EC 4.2.3.4). Catalysed by pentafunctional AROM polypeptide: GSTUM_00004770001.
3) 3-Dehydroquinate <=> 3-Dehydroshikimate. 3-Dehydroquinate <=> 3-Dehydroshikimate + H2O (R03084, EC 4.2.1.10). Catalysed by pentafunctional AROM polypeptide: GSTUM_00004770001.
4) 3-Dehydroshikimate <=> Shikimate. Shikimate + NADP+ <=> 3-Dehydroshikimate + NADPH + H+ (R02413, EC 1.1.1.25). Catalysed by pentafunctional AROM polypeptide: GSTUM_00004770001.
5) Shikimate <=> Shikimate 3-phosphate. ATP + Shikimate <=> ADP + Shikimate 3-phosphate (R02412, EC 2.7.1.71). Catalysed by pentafunctional AROM polypeptide: GSTUM_00004770001.
6) Shikimate 3-phosphate <=> 5-O-(1-Carboxyvinyl)-3-phosphoshikimate. Phosphoenolpyruvate + Shikimate 3-phosphate <=> Orthophosphate + 5-O-(1-Carboxyvinyl)-3-phosphoshikimate (R03460, EC 2.5.1.19). Catalysed by pentafunctional AROM polypeptide: GSTUM_00004770001.
7) 5-O-(1-Carboxyvinyl)-3-phosphoshikimate <=> Chorismate. 5-O-(1-Carboxyvinyl)-3-phosphoshikimate <=> Chorismate + Orthophosphate (R01714, EC 4.2.3.5). Catalysed by chorismate synthase: GSTUM_00010690001.

Tryptophan biosynthesis, chorismate => tryptophan (module M00023, complete in this genome):
1) Chorismate <=> Anthranilate. Chorismate + Ammonia <=> Anthranilate + Pyruvate + H2O (R00985, EC 4.1.3.27). Catalysed by anthranilate synthase component I: GSTUM_00011071001; anthranilate synthase / indole-3-glycerol phosphate synthase / phosphoribosylanthranilate isomerase: GSTUM_00007952001. Alternatively: Chorismate + L-Glutamine <=> Anthranilate + Pyruvate + L-Glutamate (R00986, EC 4.1.3.27). Catalysed by anthranilate synthase component I: GSTUM_00011071001; anthranilate synthase / indole-3-glycerol phosphate synthase / phosphoribosylanthranilate isomerase: GSTUM_00007952001.
2) Anthranilate <=> N-(5-Phospho-D-ribosyl)anthranilate. N-(5-Phospho-D-ribosyl)anthranilate + Diphosphate <=> Anthranilate + 5-Phospho-alpha-D-ribose 1-diphosphate (R01073, EC 2.4.2.18). Catalysed by anthranilate phosphoribosyltransferase: GSTUM_00003941001.
3) N-(5-Phospho-D-ribosyl)anthranilate <=> 1-(2-Carboxyphenylamino)-1-deoxy-D-ribulose 5-phosphate (R03509, EC 5.3.1.24). Catalysed by anthranilate synthase / indole-3-glycerol phosphate synthase / phosphoribosylanthranilate isomerase: GSTUM_00007952001.
4) 1-(2-Carboxyphenylamino)-1-deoxy-D-ribulose 5-phosphate <=> Indoleglycerol phosphate. 1-(2-Carboxyphenylamino)-1-deoxy-D-ribulose 5-phosphate <=> Indoleglycerol phosphate + CO2 + H2O (R03508, EC 4.1.1.48). Catalysed by anthranilate synthase / indole-3-glycerol phosphate synthase / phosphoribosylanthranilate isomerase: GSTUM_00007952001.
5) Indoleglycerol phosphate <=> L-Tryptophan. L-Serine + Indoleglycerol phosphate <=> L-Tryptophan + D-Glyceraldehyde 3-phosphate + H2O (R02722, EC 4.2.1.20). Catalysed by tryptophan synthase: GSTUM_00000358001, GSTUM_00008184001.

Glyoxylate cycle (module M00012, complete in this genome):
1) Acetyl-CoA + Oxaloacetate <=> Citrate. Citrate + CoA <=> Acetyl-CoA + H2O + Oxaloacetate (R00351, EC 2.3.3.1, 2.3.3.5). Catalysed by citrate synthase: GSTUM_00002237001, GSTUM_00004657001, GSTUM_00006485001.
2) Citrate <=> cis-Aconitate. Citrate <=> cis-Aconitate + H2O (R01325, EC 4.2.1.3). Catalysed by aconitate hydratase: GSTUM_00006278001.
3) cis-Aconitate <=> Isocitrate. Isocitrate <=> cis-Aconitate + H2O (R01900, EC 4.2.1.3). Catalysed by aconitate hydratase: GSTUM_00006278001.
4) Isocitrate <=> Glyoxylate. Isocitrate <=> Succinate + Glyoxylate (R00479, EC 4.1.3.1). Catalysed by isocitrate/methylisocitrate lyase: GSTUM_00002890001, GSTUM_00004661001.
5) Acetyl-CoA + Glyoxylate <=> (S)-Malate. (S)-Malate + CoA <=> Acetyl-CoA + H2O + Glyoxylate (R00472, EC 2.3.3.9). Catalysed by malate synthase: GSTUM_00012200001.
6) (S)-Malate <=> Oxaloacetate. (S)-Malate + NAD+ <=> Oxaloacetate + NADH + H+ (R00342, EC 1.1.1.37). Catalysed by malate dehydrogenase: GSTUM_00001731001, GSTUM_00005180001.

Leucine biosynthesis, 2-oxoisovalerate => 2-oxoisocaproate (module M00432, complete in this genome):
1) 3-Methyl-2-oxobutanoic acid + Acetyl-CoA <=> alpha-Isopropylmalate. alpha-Isopropylmalate + CoA <=> Acetyl-CoA + 3-Methyl-2-oxobutanoic acid + H2O (R01213, EC 2.3.3.13). Catalysed by 2-isopropylmalate synthase: GSTUM_00008878001.
2) alpha-Isopropylmalate <=> (2R,3S)-3-Isopropylmalate. alpha-Isopropylmalate <=> 2-Isopropylmaleate + H2O (R03968, EC 4.2.1.33). Catalysed by 3-isopropylmalate dehydratase: GSTUM_00006413001. Then: (2R,3S)-3-Isopropylmalate <=> 2-Isopropylmaleate + H2O (R04001, EC 4.2.1.33). Catalysed by 3-isopropylmalate dehydratase: GSTUM_00006413001.
3) (2R,3S)-3-Isopropylmalate => 4-Methyl-2-oxopentanoate. (2R,3S)-3-Isopropylmalate + NAD+ <=> (2S)-2-Isopropyl-3-oxosuccinate + NADH + H+ (R04426, EC 1.1.1.85). Catalysed by 3-isopropylmalate dehydrogenase: GSTUM_00006378001. Then: 4-Methyl-2-oxopentanoate + CO2 <=> (2S)-2-Isopropyl-3-oxosuccinate (R01652). Non-enzymatic.

Phenylalanine biosynthesis, chorismate => phenylpyruvate => phenylalanine (module M00024, complete in this genome):
1) Chorismate <=> Prephenate (R01715, EC 5.4.99.5). Catalysed by chorismate mutase: GSTUM_00009619001.
2) Prephenate <=> Phenylpyruvate. Prephenate <=> Phenylpyruvate + H2O + CO2 (R01373, EC 4.2.1.51). Catalysed by prephenate dehydratase: GSTUM_00002416001.
3) Phenylpyruvate <=> L-Phenylalanine. L-Phenylalanine + 2-Oxoglutarate <=> Phenylpyruvate + L-Glutamate (R00694, EC 2.6.1.1, 2.6.1.5, 2.6.1.57, 2.6.1.9). Catalysed by histidinol-phosphate aminotransferase: GSTUM_00008285001; aromatic amino acid aminotransferase I / 2-aminoadipate transaminase: GSTUM_00008805001; aspartate aminotransferase, cytoplasmic: GSTUM_00006350001; aspartate aminotransferase, mitochondrial: GSTUM_00003243001.

C10-C20 isoprenoid biosynthesis, non-plant eukaryotes (module M00367, complete in this genome):
1) Dimethylallyl diphosphate + Isopentenyl diphosphate <=> Geranyl diphosphate. Dimethylallyl diphosphate + Isopentenyl diphosphate <=> Diphosphate + Geranyl diphosphate (R01658, EC 2.5.1.1). Catalysed by farnesyl diphosphate synthase: GSTUM_00003820001; geranylgeranyl diphosphate synthase, type III: GSTUM_00011059001.
2) Geranyl diphosphate + Isopentenyl diphosphate <=> trans,trans-Farnesyl diphosphate. Geranyl diphosphate + Isopentenyl diphosphate <=> Diphosphate + trans,trans-Farnesyl diphosphate (R02003, EC 2.5.1.10). Catalysed by farnesyl diphosphate synthase: GSTUM_00003820001; geranylgeranyl diphosphate synthase, type III: GSTUM_00011059001.
3) trans,trans-Farnesyl diphosphate + Isopentenyl diphosphate <=> Geranylgeranyl diphosphate. trans,trans-Farnesyl diphosphate + Isopentenyl diphosphate <=> Diphosphate + Geranylgeranyl diphosphate (R02061, EC 2.5.1.29). Catalysed by geranylgeranyl diphosphate synthase, type III: GSTUM_00011059001.

Ferricrocin biosynthesis, ornithine => ferricrocin (module M01070, complete in this genome):
1) L-Ornithine => N5-Hydroxy-L-ornithine. L-Ornithine + NADPH + H+ + Oxygen <=> N5-Hydroxy-L-ornithine + NADP+ + H2O (R10789, EC 1.14.13.195, 1.14.13.196). Catalysed by L-ornithine N5-monooxygenase: GSTUM_00002493001.
2) N5-Hydroxy-L-ornithine => N5-Acetyl-N5-hydroxy-L-ornithine. N5-Hydroxy-L-ornithine + Acetyl-CoA <=> N5-Acetyl-N5-hydroxy-L-ornithine + CoA (R13749, EC 2.3.1.-). Catalysed by N5-hydroxyornithine acetyltransferase: GSTUM_00011583001.
3) N5-Acetyl-N5-hydroxy-L-ornithine => Ferricrocin. 3 N5-Acetyl-N5-hydroxy-L-ornithine + 2 Glycine + L-Serine <=> Ferricrocin (R13750). Catalysed by ferricrocin synthase: GSTUM_00002496001.

Photorespiration (module M00532, partly present):
1) D-Ribulose 1,5-bisphosphate <=> 2-Phosphoglycolate + 3-Phospho-D-glycerate. Reaction R03140. No gene is listed for this step.
2) 2-Phosphoglycolate <=> Glycolate. Reaction R01334. No gene is listed for this step.
3) Glycolate + Oxygen <=> Glyoxylate + Hydrogen peroxide. Reaction R00475. No gene is listed for this step.
4) Hydrogen peroxide <=> Oxygen. 2 Hydrogen peroxide <=> Oxygen + 2 H2O (R00009, EC 1.11.1.6). Catalysed by catalase: GSTUM_00005092001, GSTUM_00010099001, GSTUM_00010313001.
5) From the product of step 3: Glyoxylate + L-Glutamate <=> 2-Oxoglutarate + Glycine. Glycine + 2-Oxoglutarate <=> Glyoxylate + L-Glutamate (R00372, EC 2.6.1.44). Catalysed by alanine-glyoxylate transaminase / serine-glyoxylate transaminase / serine-pyruvate transaminase: GSTUM_00011761001.
  Alternative to step 5: Glyoxylate => Glycine. L-Alanine + Glyoxylate <=> Pyruvate + Glycine (R00369, EC 2.6.1.44). Catalysed by alanine-glyoxylate transaminase / serine-glyoxylate transaminase / serine-pyruvate transaminase: GSTUM_00011761001.
6) Glycine <=> L-Serine. 5,10-Methylenetetrahydrofolate + Glycine + H2O <=> Tetrahydrofolate + L-Serine (R00945, EC 2.1.2.1). Catalysed by glycine hydroxymethyltransferase: GSTUM_00005470001, GSTUM_00006315001.
7) L-Serine + Glyoxylate <=> Hydroxypyruvate + Glycine (R00588, EC 2.6.1.45). Catalysed by alanine-glyoxylate transaminase / serine-glyoxylate transaminase / serine-pyruvate transaminase: GSTUM_00011761001.
8) Hydroxypyruvate <=> D-Glycerate. D-Glycerate + NAD+ <=> Hydroxypyruvate + NADH + H+ (R01388, EC 1.1.1.26). Catalysed by glyoxylate reductase: GSTUM_00008535001, GSTUM_00011436001.
9) D-Glycerate <=> 3-Phospho-D-glycerate. ATP + D-Glycerate <=> ADP + 3-Phospho-D-glycerate (R01514, EC 2.7.1.31). Catalysed by D-glycerate 3-kinase: GSTUM_00006430001.
10) From the product of step 7: Glycine <=> Ammonia. Glycine + Tetrahydrofolate + NAD+ <=> 5,10-Methylenetetrahydrofolate + Ammonia + CO2 + NADH + H+ (R01221, EC 1.4.1.27). Catalysed by glycine cleavage system P protein (glycine dehydrogenase): GSTUM_00012074001; dihydrolipoyl dehydrogenase: GSTUM_00007439001; glycine cleavage system T protein (aminomethyltransferase): GSTUM_00003750001; glycine cleavage system H protein: GSTUM_00010165001.

C5 isoprenoid biosynthesis, mevalonate pathway (module M00095, partly present):
1) Acetyl-CoA <=> Acetoacetyl-CoA. 2 Acetyl-CoA <=> CoA + Acetoacetyl-CoA (R00238, EC 2.3.1.16, 2.3.1.9). Catalysed by acetyl-CoA C-acetyltransferase: GSTUM_00003447001, GSTUM_00006667001; acetyl-CoA acyltransferase 1: GSTUM_00006110001, GSTUM_00011577001.
2) Acetoacetyl-CoA + Acetyl-CoA <=> (S)-3-Hydroxy-3-methylglutaryl-CoA. Reaction R01978. No gene is listed for this step.
3) (S)-3-Hydroxy-3-methylglutaryl-CoA <=> (R)-Mevalonate. (R)-Mevalonate + CoA + 2 NADP+ <=> (S)-3-Hydroxy-3-methylglutaryl-CoA + 2 NADPH + 2 H+ (R02082, EC 1.1.1.34). Catalysed by hydroxymethylglutaryl-CoA reductase (NADPH): GSTUM_00009050001.
4) (R)-Mevalonate <=> (R)-5-Phosphomevalonate. ATP + (R)-Mevalonate <=> ADP + (R)-5-Phosphomevalonate (R02245, EC 2.7.1.36). Catalysed by mevalonate kinase: GSTUM_00001515001.
5) (R)-5-Phosphomevalonate <=> (R)-5-Diphosphomevalonate. ATP + (R)-5-Phosphomevalonate <=> ADP + (R)-5-Diphosphomevalonate (R03245, EC 2.7.4.2). Catalysed by phosphomevalonate kinase: GSTUM_00008001001.
6) (R)-5-Diphosphomevalonate <=> Isopentenyl diphosphate. ATP + (R)-5-Diphosphomevalonate <=> ADP + Orthophosphate + Isopentenyl diphosphate + CO2 (R01121, EC 4.1.1.33). Catalysed by diphosphomevalonate decarboxylase: GSTUM_00005252001.
7) Isopentenyl diphosphate <=> Dimethylallyl diphosphate (R01123, EC 5.3.3.2). Catalysed by isopentenyl-diphosphate Delta-isomerase: GSTUM_00006247001.

Siroheme biosynthesis, glutamyl-tRNA => siroheme (module M00846, partly present):
1) L-Glutamyl-tRNA(Glu) <=> (S)-4-Amino-5-oxopentanoate. Reaction R04109. No gene is listed for this step.
2) (S)-4-Amino-5-oxopentanoate <=> 5-Aminolevulinate. Reaction R02272. No gene is listed for this step.
3) 5-Aminolevulinate <=> Porphobilinogen. Reaction R00036 (GSTUM_00011791001), as in step 2 of module M00868.
4) Porphobilinogen <=> Hydroxymethylbilane. Reaction R00084 (GSTUM_00010160001), as in step 3 of module M00868.
5) Hydroxymethylbilane <=> Uroporphyrinogen III. Reaction R03165 (GSTUM_00005890001), as in step 4 of module M00868.
6) Uroporphyrinogen III <=> Precorrin 2. 2 S-Adenosyl-L-methionine + Uroporphyrinogen III <=> 2 S-Adenosyl-L-homocysteine + Precorrin 2 (R03194, EC 2.1.1.107). Catalysed by uroporphyrin-III C-methyltransferase: GSTUM_00001967001.
7) Precorrin 2 <=> Sirohydrochlorin. Precorrin 2 + NAD+ <=> Sirohydrochlorin + NADH + H+ (R03947, EC 1.3.1.76). Catalysed by precorrin-2 dehydrogenase / sirohydrochlorin ferrochelatase: GSTUM_00011202001.
8) Sirohydrochlorin <=> Siroheme. Siroheme + 2 H+ <=> Fe2+ + Sirohydrochlorin (R02864, EC 4.99.1.4). Catalysed by precorrin-2 dehydrogenase / sirohydrochlorin ferrochelatase: GSTUM_00011202001.

Pantothenate biosynthesis, valine/L-aspartate => pantothenate (module M00119, partly present):
1) L-Valine <=> 3-Methyl-2-oxobutanoic acid. Reaction R01214 (GSTUM_00000969001, GSTUM_00003754001, GSTUM_00011000001), as in step 5 of module M00019.
2) 3-Methyl-2-oxobutanoic acid <=> 2-Dehydropantoate. 5,10-Methylenetetrahydrofolate + 3-Methyl-2-oxobutanoic acid + H2O <=> Tetrahydrofolate + 2-Dehydropantoate (R01226, EC 2.1.2.11). Catalysed by 3-methyl-2-oxobutanoate hydroxymethyltransferase: GSTUM_00000615001, GSTUM_00005069001.
3) 2-Dehydropantoate <=> (R)-Pantoate. (R)-Pantoate + NADP+ <=> 2-Dehydropantoate + NADPH + H+ (R02472, EC 1.1.1.169). Catalysed by 2-dehydropantoate 2-reductase: GSTUM_00000724001.
4) New starting compound: L-Aspartate <=> beta-Alanine. L-Aspartate <=> beta-Alanine + CO2 (R00489, EC 4.1.1.15). Catalysed by glutamate decarboxylase: GSTUM_00004718001.
5) (R)-Pantoate + beta-Alanine <=> Pantothenate. ATP + (R)-Pantoate + beta-Alanine <=> AMP + Diphosphate + Pantothenate (R02473, EC 6.3.2.1). Catalysed by pantoate--beta-alanine ligase: GSTUM_00008493001.

Threonine biosynthesis, aspartate => homoserine => threonine (module M00018, partly present):
1) L-Aspartate <=> 4-Phospho-L-aspartate. Reaction R00480. No gene is listed for this step.
2) 4-Phospho-L-aspartate <=> L-Aspartate 4-semialdehyde. L-Aspartate 4-semialdehyde + Orthophosphate + NADP+ <=> 4-Phospho-L-aspartate + NADPH + H+ (R02291, EC 1.2.1.11). Catalysed by aspartate-semialdehyde dehydrogenase: GSTUM_00010677001.
3) L-Aspartate 4-semialdehyde <=> L-Homoserine. L-Homoserine + NAD+ <=> L-Aspartate 4-semialdehyde + NADH + H+ (R01773, EC 1.1.1.3). Catalysed by homoserine dehydrogenase: GSTUM_00009048001. Alternatively: L-Homoserine + NADP+ <=> L-Aspartate 4-semialdehyde + NADPH + H+ (R01775, EC 1.1.1.3). Catalysed by homoserine dehydrogenase: GSTUM_00009048001.
4) L-Homoserine <=> O-Phospho-L-homoserine. ATP + L-Homoserine <=> ADP + O-Phospho-L-homoserine (R01771, EC 2.7.1.39). Catalysed by homoserine kinase: GSTUM_00008698001.
5) O-Phospho-L-homoserine <=> L-Threonine. O-Phospho-L-homoserine + H2O <=> L-Threonine + Orthophosphate (R01466, EC 4.2.3.1). Catalysed by threonine synthase: GSTUM_00009055001.

Ornithine-ammonia cycle (module M00978, partly present):
1) Ammonia <=> L-Glutamine. ATP + L-Glutamate + Ammonia <=> ADP + Orthophosphate + L-Glutamine (R00253, EC 6.3.1.2). Catalysed by glutamine synthetase: GSTUM_00001013001, GSTUM_00004641001.
2) L-Glutamine <=> Carbamoyl phosphate. 2 ATP + L-Glutamine + HCO3- + H2O <=> 2 ADP + Orthophosphate + L-Glutamate + Carbamoyl phosphate (R00575, EC 6.3.5.5). Catalysed by carbamoyl-phosphate synthase large subunit: GSTUM_00000853001; carbamoyl-phosphate synthase small subunit: GSTUM_00004877001; carbamoyl-phosphate synthase / aspartate carbamoyltransferase: GSTUM_00005367001.
3) Carbamoyl phosphate <=> L-Citrulline. Carbamoyl phosphate + L-Ornithine <=> Orthophosphate + L-Citrulline (R01398, EC 2.1.3.3). Catalysed by ornithine carbamoyltransferase: GSTUM_00003888001.
4) L-Citrulline <=> N-(L-Arginino)succinate. ATP + L-Citrulline + L-Aspartate <=> AMP + Diphosphate + N-(L-Arginino)succinate (R01954, EC 6.3.4.5). Catalysed by argininosuccinate synthase: GSTUM_00003467001.
5) N-(L-Arginino)succinate <=> L-Arginine. N-(L-Arginino)succinate <=> Fumarate + L-Arginine (R01086, EC 4.3.2.1). Catalysed by argininosuccinate lyase: GSTUM_00006295001.
6) L-Arginine <=> CO2 + Ammonia. Reaction R13308. No gene is listed for this step.

Neurosporaxanthin biosynthesis, fungi, lycopene => neurosporaxanthin (module M01042, partly present):
1) Lycopene <=> 3,4-Dehydrolycopene. Reaction R07518. No gene is listed for this step.
2) 3,4-Dehydrolycopene <=> Torulene. Reaction R10508. No gene is listed for this step.
3) Torulene <=> 4'-Apo-beta,psi-caroten-4'-al. Torulene + Oxygen <=> 4'-Apo-beta,psi-caroten-4'-al + 3-Methyl-2-butenal (R09782, EC 1.13.11.59). Catalysed by torulene dioxygenase: GSTUM_00008512001.
4) 4'-Apo-beta,psi-caroten-4'-al <=> Neurosporaxanthin. 4'-Apo-beta,psi-caroten-4'-al + NAD+ + H2O <=> Neurosporaxanthin + NADH + H+ (R09783, EC 1.2.1.82). Catalysed by beta-apo-4'-carotenal oxygenase: GSTUM_00011869001.
